One subsystem of Brevundimonas-naejangsanensis (paromita98/RECONSTRUCTION-OF-GENOME-SCALE-METABOLIC-MODEL), a genome-scale metabolic model of Brevundimonas naejangsanensis: 4 reactions and 5 genes.

1. L-methionine methanethiol-lyase (deaminating;2-oxobutanoate-forming), EC 4.4.1.11
   H2O + L-Methionine → NH3 + MTTL + 2-Oxobutyrate  (cytosol)
   Genes: NZ_CP032707_1_117139_118419 or NZ_CP032707_1_2207076_2208209 or NZ_CP032707_1_457311_458441 or NZ_CP032707_1_954605_955834

2. Selenomethionine methanethiol-lyase (deaminating), EC 4.4.1.1, 4.2.1.15
   H2O + Selenomethionine ⇌ NH3 + 2-Oxobutyrate + Methaneselenol  (cytosol)
   Genes: NZ_CP032707_1_117139_118419 or NZ_CP032707_1_2207085_2208209 or NZ_CP032707_1_457311_458441 or NZ_CP032707_1_954605_955834

3. L-methionine methanethiol-lyase, EC 4.4.1.11
   L-Methionine ⇌ MTTL + 2-Aminobut-2-enoate  (cytosol)
   Genes: NZ_CP032707_1_117139_118419 or NZ_CP032707_1_2207076_2208209 or NZ_CP032707_1_457311_458441 or NZ_CP032707_1_954605_955834

4. 2-Aminobut-2-enoate aminohydrolase (spontaneous), EC 4.4.1.1, 4.2.1.15
   H2O + 2-Aminobut-2-enoate → NH3 + 2-Oxobutyrate  (cytosol)
   Genes: NZ_CP032707_1_117139_118419 or NZ_CP032707_1_2207085_2208209 or NZ_CP032707_1_457311_458441 or NZ_CP032707_1_954605_955834

Subsystem: L-methionine degradation II